AGORA2 Campylobacter jejuni subsp jejuni LMG 23216: Urea cycle
Organism: Campylobacter jejuni subsp jejuni LMG 23216
8 reactions and 7 genes.

1. N-acetylglutamate synthase, EC 2.3.1.1
   Acetyl-CoA + L-glutamate → N-acetyl-L-glutamate(2-) + Coenzyme A + proton  (cytosol)
   Genes: 889239.3.352_2.peg
   MetaNetX MNXR30582

2. Acetylornithine deacetylase, reversible, EC 3.5.1.14, 3.5.1.16
   N(2)-acetyl-L-ornithine + Water ⇌ Acetate + Ornithine  (cytosol)
   Genes: 889239.3.350_8.peg
   MetaNetX MNXR30607

3. Glycine Amidinotransferase, Cytosolic, EC 2.1.4.1
   L-arginine + Glycine ⇌ guanidinoacetic acid + Ornithine  (cytosol)
   Genes: WP_002870850.1 or CJE100_RS04710
   MetaNetX MNXR100312

4. ornithine carbamoyltransferase, EC 2.1.3.3
   Carbamoyl phosphate + Ornithine ⇌ L-citrulline + proton + hydrogenphosphate  (cytosol)
   MetaNetX MNXR51003

5. Ornithine Decarboxylase, EC 4.1.1.17
   proton + Ornithine → Carbon dioxide + Putrescine  (cytosol)
   Genes: WP_002870738.1 or CJE100_RS05445
   Rhea 22967; KEGG R00670; MetaNetX MNXR102209

6. Spermidine Synthase, EC 2.5.1.16
   S-Adenosylmethioninamine + Putrescine → 5-Methylthioadenosine + proton + Spermidine  (cytosol)
   KEGG R01920; MetaNetX MNXR95860

7. N-acetyl-g-glutamyl-phosphate reductase, EC 1.2.1.38
   2-acetamido-5-oxopentanoate + Nicotinamide adenine dinucleotide phosphate + hydrogenphosphate ⇌ N-acetyl-L-gamma-glutamyl phosphate(3-) + proton + Nicotinamide adenine dinucleotide phosphate - reduced  (cytosol)
   Genes: 889239.3.351_5.peg
   MetaNetX MNXR571

8. L-Glutamate 5-Semialdehyde Dehydratase (Spontaneous)
   L-Glutamate 5-semialdehyde → 1-Pyrroline-5-carboxylate + Water + proton  (cytosol)
   Rhea 28237; KEGG R03314; MetaNetX MNXR99897

Genes: 889239.3.352_2.peg, 889239.3.350_8.peg, 889239.3.351_5.peg, WP_002870850.1, CJE100_RS04710, WP_002870738.1, CJE100_RS05445